One subsystem of KBase model GCF_000344785.1, a genome-scale metabolic model of Corynebacterium callunae DSM 20147: 3 reactions and 7 genes.
The model file names no subsystems; reactions are grouped by the subsystem or pathway that their identifiers have in BiGG, VMH, KEGG or MetaCyc, so a group may be only a fragment of its pathway.

reaction | equation | compartment | EC | gene rule | PMID
L-cysteinylglycine dipeptidase | H2O + Cys-Gly <=> Glycine + L-Cysteine | cytosol | 3.4.11.1, 3.4.11.2, 3.4.11.23 | (H924_RS08575 and H924_RS02635) or H924_RS09380 or (H924_RS07740 and H924_RS06890) or H924_RS10300 | -
glutathione gamma-glutamylaminopeptidase | L-Glutamate + Cys-Gly => H2O + GSH | cytosol | 2.3.2.2, 3.4.19.13 | - | -
Glutathione:hydrogen-peroxide oxidoreductase | H2O2 + 2 GSH => 2 H2O + Oxidized glutathione | cytosol | 1.11.1.9 | H924_RS11025 | -

Genes: H924_RS08575, H924_RS02635, H924_RS09380, H924_RS07740, H924_RS06890, H924_RS10300, H924_RS11025

Subsystem: Glutathione metabolism